Caffeine metabolism in Bacillus cereus BAG6O 2
Subsystem of AGORA2 Bacillus cereus BAG6O 2, a genome-scale metabolic model of Bacillus cereus BAG6O 2, version 2.01. It holds 4 reactions and 1 gene.

1. 1,7-dimethylxanthine:oxygen oxidoreductase
   Water + O2 + Paraxanthine => 1,7-Dimethyluric acid + Hydrogen peroxide  (cytosol)
   Genes: WP_002111126.1

2. 1-methylxanthine:oxygen oxidoreductase
   1-Methylxanthine + Water + O2 => 1-Methyluric acid + Hydrogen peroxide  (cytosol)
   Genes: WP_002111126.1

3. 3,7-dimethylxanthine:oxygen oxidoreductase
   3,7-Dimethylxanthine + Water + O2 => 3,7-Dimethyluric acid + Hydrogen peroxide  (cytosol)
   Genes: WP_002111126.1

4. 7-methylxanthine:oxygen oxidoreductase
   7-Methylxanthine + Water + O2 => 7-Methyluric acid + Hydrogen peroxide  (cytosol)
   Genes: WP_002111126.1